D-Glutamine and D-glutamate metabolism in Lactiplantibacillus plantarum AY01
Subsystem of Lactobacillus plantarum AY01 (Tjmoutinho/Lactobacillus), a genome-scale metabolic model of Lactiplantibacillus plantarum AY01. It holds 3 reactions and 3 genes.
The model file names no subsystems; reactions are grouped by the subsystem or pathway that their identifiers have in BiGG, VMH, KEGG or MetaCyc, so a group may be only a fragment of its pathway.

1. glutamate racemase, EC 5.1.1.3
   L-Glutamate <-> D-Glutamate  (cytosol)
   Genes: 1358413_._3_._peg_._2881 or 1358413_._3_._peg_._2436

2. UDP-N-acetylmuramoyl-L-alanine:D-glutamate ligase(ADP-forming), EC 6.3.2.9
   ATP + D-Glutamate + UDP-N-acetylmuramoyl-L-alanine -> ADP + Phosphate + H+ + UDP-N-acetylmuramoyl-L-alanyl-D-glutamate  (cytosol)
   Genes: 1358413_._3_._peg_._2446

3. UDP-N-acetylmuramate:L-alanine ligase (ADP-forming), EC 6.3.2.8
   ATP + L-Alanine + UDP-MurNAc -> ADP + Phosphate + H+ + UDP-N-acetylmuramoyl-L-alanine  (cytosol)

Genes: 1358413_._3_._peg_._2446, 1358413_._3_._peg_._2881, 1358413_._3_._peg_._2436